Pathway: Pyruvate metabolism - Cronobacter sakazakii ATCC BAA-894
KEGG pathway esa00620
Organism: Cronobacter sakazakii ATCC BAA-894 (Prokaryotes > Bacteria > Enterobacteria > Cronobacter)
Projected from a reference pathway through KEGG orthologs, so not all of it need apply to this organism.
Class: Metabolism > Carbohydrate metabolism

## Pyruvate oxidation, pyruvate => acetyl-CoA (module M00307, complete in this genome)
1. Pyruvate + Thiamin diphosphate => 2-(alpha-Hydroxyethyl)thiamine diphosphate. Pyruvate + Thiamin diphosphate <=> 2-(alpha-Hydroxyethyl)thiamine diphosphate + CO2 (R00014, EC 1.2.4.1). Catalysed by pyruvate dehydrogenase E1 component: ESA_03223.
2. 2-(alpha-Hydroxyethyl)thiamine diphosphate + Enzyme N6-(lipoyl)lysine <=> [Dihydrolipoyllysine-residue acetyltransferase] S-acetyldihydrolipoyllysine + Thiamin diphosphate (R03270, EC 1.2.4.1). Catalysed by pyruvate dehydrogenase E1 component: ESA_03223.
3. [Dihydrolipoyllysine-residue acetyltransferase] S-acetyldihydrolipoyllysine <=> Acetyl-CoA + Enzyme N6-(dihydrolipoyl)lysine. Acetyl-CoA + Enzyme N6-(dihydrolipoyl)lysine <=> CoA + [Dihydrolipoyllysine-residue acetyltransferase] S-acetyldihydrolipoyllysine (R02569, EC 2.3.1.12). Catalysed by pyruvate dehydrogenase E2 component (dihydrolipoyllysine-residue acetyltransferase): ESA_03222.
  Alternative to steps 1-3: Pyruvate => Acetyl-CoA. Pyruvate + CoA + NAD+ <=> Acetyl-CoA + CO2 + NADH + H+ (R00209, EC 1.2.1.104). Catalysed by pyruvate dehydrogenase E1 component: ESA_03223; dihydrolipoyl dehydrogenase: ESA_03220; pyruvate dehydrogenase E2 component (dihydrolipoyllysine-residue acetyltransferase): ESA_03222. Alternatively: 2 Reduced ferredoxin + Acetyl-CoA + CO2 + 2 H+ <=> 2 Oxidized ferredoxin + Pyruvate + CoA (R01196, EC 1.2.7.1). Catalysed by pyruvate-ferredoxin/flavodoxin oxidoreductase: ESA_01684. Alternatively: Pyruvate + CoA + Oxidized flavodoxin <=> Acetyl-CoA + CO2 + Reduced flavodoxin (R10866, EC 1.2.8.1). Catalysed by pyruvate-ferredoxin/flavodoxin oxidoreductase: ESA_01684.
4. Enzyme N6-(dihydrolipoyl)lysine <=> Enzyme N6-(lipoyl)lysine. Enzyme N6-(dihydrolipoyl)lysine + NAD+ <=> Enzyme N6-(lipoyl)lysine + NADH + H+ (R07618, EC 1.8.1.4). Catalysed by dihydrolipoyl dehydrogenase: ESA_03220.

## Phosphate acetyltransferase-acetate kinase pathway, acetyl-CoA => acetate (module M00579, complete in this genome)
1. Acetyl-CoA <=> Acetyl phosphate. Acetyl-CoA + Orthophosphate <=> CoA + Acetyl phosphate (R00230, EC 2.3.1.8). Catalysed by phosphate acetyltransferase: ESA_00922.
2. Acetyl phosphate <=> Acetate. ATP + Acetate <=> ADP + Acetyl phosphate (R00315, EC 2.7.2.1). Catalysed by acetate kinase: ESA_00923.

## CAM (Crassulacean acid metabolism), dark (module M00168, complete in this genome)
1. Phosphoenolpyruvate + CO2 => Oxaloacetate. Orthophosphate + Oxaloacetate <=> H2O + Phosphoenolpyruvate + CO2 (R00345, EC 4.1.1.31). Catalysed by phosphoenolpyruvate carboxylase: ESA_03811.
2. Oxaloacetate <=> (S)-Malate. (S)-Malate + NAD+ <=> Oxaloacetate + NADH + H+ (R00342, EC 1.1.1.37). Catalysed by malate dehydrogenase: ESA_03622.

## Further reactions
  (S)-Malate <=> Pyruvate + CO2. (S)-Malate + NADP+ <=> Pyruvate + CO2 + NADPH + H+ (R00216, EC 1.1.1.40). Catalysed by malate dehydrogenase (oxaloacetate-decarboxylating)(NADP+): ESA_00790.
  Pyruvate <=> Phosphoenolpyruvate. ATP + Pyruvate + H2O <=> AMP + Phosphoenolpyruvate + Orthophosphate (R00199, EC 2.7.9.2). Catalysed by pyruvate, water dikinase: ESA_02102.
  Phosphoenolpyruvate => Pyruvate. ATP + Pyruvate <=> ADP + Phosphoenolpyruvate (R00200, EC 2.7.1.40). Catalysed by pyruvate kinase: ESA_01387, ESA_02086.
  Acetyl phosphate => Acetate. Acetyl phosphate + H2O <=> Acetate + Orthophosphate (R00317, EC 3.6.1.7). Catalysed by acylphosphatase: ESA_02381.
  Acetyl-CoA + Formate <=> Pyruvate. Acetyl-CoA + Formate <=> CoA + Pyruvate (R00212, EC 2.3.1.54). Catalysed by formate C-acetyltransferase: ESA_02441.
  Acetate <=> Acetyl adenylate. ATP + Acetate <=> Diphosphate + Acetyl adenylate (R00316, EC 6.2.1.1). Catalysed by acetyl-CoA synthetase: ESA_00122.
  Acetyl adenylate <=> Acetyl-CoA. Acetyl adenylate + CoA <=> AMP + Acetyl-CoA (R00236, EC 6.2.1.1). Catalysed by acetyl-CoA synthetase: ESA_00122.
  Acetyl-CoA => Acetoacetyl-CoA. 2 Acetyl-CoA <=> CoA + Acetoacetyl-CoA (R00238, EC 2.3.1.9). Catalysed by acetyl-CoA C-acetyltransferase: ESA_00447.
  Acetyl-CoA => (S)-Malate. (S)-Malate + CoA <=> Acetyl-CoA + H2O + Glyoxylate (R00472, EC 2.3.3.9). Catalysed by malate synthase: ESA_00053.
  (S)-Malate <=> Pyruvate. (S)-Malate + NAD+ <=> Pyruvate + CO2 + NADH + H+ (R00214, EC 1.1.1.38). Catalysed by malate dehydrogenase (oxaloacetate-decarboxylating): ESA_02975.
  Pyruvate => Acetate. Pyruvate + Ubiquinone + H2O <=> Acetate + Ubiquinol + CO2 (R03145, EC 1.2.5.1). Catalysed by pyruvate dehydrogenase (quinone): ESA_02466, ESA_00671.
  Acetyl-CoA => Malonyl-CoA. ATP + Acetyl-CoA + HCO3- <=> ADP + Orthophosphate + Malonyl-CoA (R00742, EC 6.4.1.2). Catalysed by acetyl-CoA carboxylase, biotin carboxylase subunit: ESA_03645; acetyl-CoA carboxylase carboxyl transferase subunit alpha: ESA_03156; acetyl-CoA carboxylase carboxyl transferase subunit beta: ESA_00900; acetyl-CoA carboxylase biotin carboxyl carrier protein: ESA_03644.
  Acetyl-CoA => alpha-Isopropylmalate. alpha-Isopropylmalate + CoA <=> Acetyl-CoA + 3-Methyl-2-oxobutanoic acid + H2O (R01213, EC 2.3.3.13). Catalysed by 2-isopropylmalate synthase: ESA_03264.
  Pyruvate <=> (R)-Lactate. (R)-Lactate + Quinone <=> Pyruvate + Hydroquinone (R11591, EC 1.1.5.12). Catalysed by D-lactate dehydrogenase (quinone): ESA_01106.
  (R)-Lactate <=> Pyruvate. (R)-Lactate + NAD+ <=> Pyruvate + NADH + H+ (R00704, EC 1.1.1.28). Catalysed by D-lactate dehydrogenase (quinone): ESA_01106; D-lactate dehydrogenase: ESA_01687.
  Oxaloacetate <=> Phosphoenolpyruvate. ATP + Oxaloacetate <=> ADP + Phosphoenolpyruvate + CO2 (R00341, EC 4.1.1.49). Catalysed by phosphoenolpyruvate carboxykinase (ATP): ESA_04336.
  Phosphoenolpyruvate => Pyruvate. Nucleoside triphosphate + Pyruvate <=> NDP + Phosphoenolpyruvate (R02320, EC 2.7.1.40). Catalysed by pyruvate kinase: ESA_01387, ESA_02086.
  (S)-Malate <=> Fumarate. (S)-Malate <=> Fumarate + H2O (R01082, EC 4.2.1.2). Catalysed by fumarate hydratase, class I: ESA_01967; fumarate hydratase, class II: ESA_01966.
  Fumarate => Succinate. Quinone + Succinate <=> Hydroquinone + Fumarate (R02164, EC 1.3.5.1). Catalysed by succinate dehydrogenase flavoprotein subunit: ESA_00165; succinate dehydrogenase iron-sulfur subunit: ESA_00164; succinate dehydrogenase subunit C: ESA_00163; succinate dehydrogenase subunit D: ESA_00162.
  (S)-Malate <=> Oxaloacetate. (S)-Malate + FAD <=> Oxaloacetate + FADH2 (R01257, EC 1.1.5.4). Catalysed by malate dehydrogenase (quinone): ESA_03816.
  (S)-Lactate => Pyruvate. (S)-Lactate + 2 Ferricytochrome c <=> Pyruvate + 2 Ferrocytochrome c + 2 H+ (R00196, EC 1.1.2.3). Catalysed by L-lactate dehydrogenase (cytochrome): ESA_03841.
  (S)-Lactate <=> Pyruvate. (S)-Lactate + NAD+ <=> Pyruvate + NADH + H+ (R00703, EC 1.1.1.27). Catalysed by L-lactate dehydrogenase: ESA_01812.
  Ethanol <=> Acetaldehyde. Ethanol + NADP+ <=> Acetaldehyde + NADPH + H+ (R00746, EC 1.1.1.2). Catalysed by alcohol/geraniol dehydrogenase (NADP+): ESA_03438, ESA_03457; alcohol dehydrogenase (NADP+): ESA_01867, ESA_04139.
  Acetaldehyde <=> Acetyl-CoA. Acetaldehyde + CoA + NAD+ <=> Acetyl-CoA + NADH + H+ (R00228, EC 1.2.1.10). Catalysed by acetaldehyde dehydrogenase / alcohol dehydrogenase: ESA_01539.
  Acetaldehyde <=> Acetate. Acetaldehyde + NADP+ + H2O <=> Acetate + NADPH + H+ (R00711, EC 1.2.1.-). Catalysed by aldehyde dehydrogenase: ESA_01681.
  Ethanol <=> Acetaldehyde. Ethanol + NAD+ <=> Acetaldehyde + NADH + H+ (R00754, EC 1.1.1.1). Catalysed by S-(hydroxymethyl)glutathione dehydrogenase / alcohol dehydrogenase: ESA_01709; acetaldehyde dehydrogenase / alcohol dehydrogenase: ESA_01539; alcohol dehydrogenase, propanol-preferring: ESA_01682; alcohol dehydrogenase: ESA_03873.
  (R)-S-Lactoylglutathione => (R)-Lactate. (R)-S-Lactoylglutathione + H2O <=> Glutathione + (R)-Lactate (R01736, EC 3.1.2.6). Catalysed by hydroxyacylglutathione hydrolase: ESA_03127, ESA_02415.
  (R)-Lactaldehyde <=> Methylglyoxal. (R)-Lactaldehyde + NAD+ <=> Methylglyoxal + NADH + H+ (R02527, EC 1.1.1.79). Catalysed by glyoxylate/hydroxypyruvate reductase: ESA_02341.
  Methylglyoxal => Pyruvate. Methylglyoxal + NAD+ + H2O <=> Pyruvate + NADH + H+ (R00203, EC 1.2.1.22). Catalysed by lactaldehyde dehydrogenase / glycolaldehyde dehydrogenase: ESA_01703.
  (S)-Lactaldehyde => (S)-Lactate. (S)-Lactaldehyde + NAD+ + H2O <=> (S)-Lactate + NADH + H+ (R01446, EC 1.2.1.22). Catalysed by lactaldehyde dehydrogenase / glycolaldehyde dehydrogenase: ESA_01703.
  (R)-S-Lactoylglutathione <=> Methylglyoxal. (R)-S-Lactoylglutathione <=> Glutathione + Methylglyoxal (R02530, EC 4.4.1.5). Catalysed by lactoylglutathione lyase: ESA_02011.

## Other genes on the map
  ESA_04175: hypothetical protein [K00090; EC 1.1.1.79, 1.1.1.81, 1.1.1.215]

## Compounds on the reference map, across all species
Pyruvate; Acetyl-CoA; Acetate; Oxaloacetate; Succinate; Formate; Thiamin diphosphate; Phosphoenolpyruvate; Malonyl-CoA; Acetaldehyde; Fumarate; (S)-Malate; (S)-Lactate; Acetyl phosphate; (R)-Lactate; Acetoacetyl-CoA; (S)-Lactaldehyde; Ethanol; Methylglyoxal; (R)-Lactaldehyde; (R)-2-Hydroxybutane-1,2,4-tricarboxylate; (R)-2-Ethylmalate; alpha-Isopropylmalate; Acetylenedicarboxylate; (R)-S-Lactoylglutathione; 2-Hydroxyethylenedicarboxylate; 2-(alpha-Hydroxyethyl)thiamine diphosphate; Acetyl adenylate; 2-Propylmalate; Enzyme N6-(lipoyl)lysine; Enzyme N6-(dihydrolipoyl)lysine; [Dihydrolipoyllysine-residue acetyltransferase] S-acetyldihydrolipoyllysine

## Modules complete in this genome
  Phosphate acetyltransferase-acetate kinase pathway, acetyl-CoA => acetate (M00579)
  CAM (Crassulacean acid metabolism), dark (M00168)
  Pyruvate oxidation, pyruvate => acetyl-CoA (M00307)

## Related pathways
  Glycolysis / Gluconeogenesis; Citrate cycle (TCA cycle); Fatty acid biosynthesis; Alanine, aspartate and glutamate metabolism; Glycine, serine and threonine metabolism; Valine, leucine and isoleucine biosynthesis; Lysine biosynthesis; Glyoxylate and dicarboxylate metabolism; Propanoate metabolism; Butanoate metabolism; Nicotinate and nicotinamide metabolism
